1870991.0 (lanl/friendlyNets): Cysteine and methionine metabolism
Organism: Massilioclostridium coli
17 reactions and 15 genes.
The model file names no subsystems; reactions are grouped by the subsystem or pathway that their identifiers have in BiGG, VMH, KEGG or MetaCyc, so a group may be only a fragment of its pathway.

- Acetyl-CoA + L-Serine -> CoA + O-Acetyl-L-serine in the cytosol. acetyl-CoA:L-serine O-acetyltransferase (EC 2.3.1.30), encoded by WP_076939110.1.
- H2S + O-Acetyl-L-serine -> Acetate + L-Cysteine in the cytosol. O3-acetyl-L-serine:hydrogen-sulfide 2-amino-2-carboxyethyltransferase (EC 2.5.1.47, 2.5.1.65), encoded by WP_270739565.1 or WP_069987358.1 or WP_270739975.1.
- 2-Oxoglutarate + L-Cysteine <-> Mercaptopyruvate + L-Glutamate in the cytosol. L-Cysteine:2-oxoglutarate aminotransferase (EC 2.6.1.1, 2.6.1.3), encoded by WP_069986937.1 or WP_270739344.1.
- L-Cysteine + O-Succinyl-L-homoserine <-> (2R)-2-azaniumyl-4-{[(2R)-2-azaniumyl-2-carboxylatoethyl]sulfanyl}butanoate + Succinate + H+ in the cytosol. O-Succinyl-L-homoserine succinate-lyase (adding cysteine) (EC 2.5.1.48, 4.2.99.9), encoded by WP_270738870.1 or WP_069988572.1.
- L-Cysteine + O-Acetyl-L-homoserine -> Acetate + H+ + (2R)-2-azaniumyl-4-{[(2R)-2-azaniumyl-2-carboxylatoethyl]sulfanyl}butanoate in the cytosol. RXN-721, no gene assigned.
- S-Adenosyl-homocysteine + H2O <-> Adenine + S-Ribosylhomocysteine in the cytosol. S-Adenosyl-L-homocysteine homocysteinylribohydrolase (EC 3.2.2.9), encoded by WP_186997066.1.
- 5-Methylthioadenosine + H2O <-> Adenine + 5-Methylthio-D-ribose in the cytosol. Methylthioadenosine methylthioribohydrolase (EC 3.2.2.16, 3.2.2.9), encoded by WP_186997066.1 and WP_186997066.1.
- Succinyl-CoA + L-Homoserine -> CoA + O-Succinyl-L-homoserine in the cytosol. Succinyl-CoA:L-homoserine O-succinyltransferase (EC 2.3.1.46), encoded by WP_069987132.1.
- O-Succinyl-L-homoserine + H2S -> Succinate + Homocysteine in the cytosol. O4-succinyl-L-homoserine:hydrogen sulfide S-(3-amino-3-carboxypropyl)transferase (EC 2.5.1.-, 2.5.1.48), encoded by WP_270738870.1 or WP_069988572.1.
- Homocysteine + 5-Methyltetrahydrofolate <-> L-Methionine + Tetrahydrofolate in the cytosol. 5-Methyltetrahydrofolate:L-homocysteine S-methyltransferase (EC 2.1.1.13), encoded by WP_270738914.1 or WP_270738913.1.
- L-Methionine + H2O + ATP -> S-Adenosyl-L-methionine + Phosphate + PPi + H+ in the cytosol. ATP:L-methionine S-adenosyltransferase (EC 2.5.1.6), encoded by WP_270739951.1.
- S-Adenosyl-L-methionine + H+ -> CO2 + S-Adenosylmethioninamine in the cytosol. S-adenosyl-L-methionine carboxy-lyase [(5-deoxy-5-adenosyl)(3-aminopropyl)methylsulfonium-forming] (EC 4.1.1.50), encoded by WP_069988228.1.
- S-Adenosylmethioninamine + Putrescine -> Spermidine + H+ + 5-Methylthioadenosine in the cytosol. S-Adenosylmethioninamine:putrescine 3-aminopropyltransferase (EC 2.5.1.16), encoded by WP_069988226.1.
- Acetyl-CoA + L-Homoserine -> CoA + O-Acetyl-L-homoserine in the cytosol. Acetyl-CoA:L-homoserine O-acetyltransferase (EC 2.3.1.31), no gene assigned.
- O-Acetyl-L-homoserine + H2S2O3 + trdrd -> Acetate + H+ + Sulfite + Homocysteine + trdox in the cytosol. O-acetyl-L-homoserine acetate-lyase (L-homocysteine forming), encoded by WP_270738870.1 or WP_069988572.1.
- H2S + O-Acetyl-L-homoserine -> Acetate + Homocysteine in the cytosol. O-acetyl-L-homoserine:hydrogen sulfide S-(3-amino-3-carboxypropyl)transferase (EC 2.5.1.49, 4.2.99.10), encoded by WP_270738870.1 or WP_069988572.1.
- H2O + S-Adenosyl-homocysteine -> Homocysteine + Adenosine in the cytosol. S-Adenosyl-L-homocysteine hydrolase (EC 3.3.1.1), no gene assigned.

Genes: WP_076939110.1, WP_186997066.1, WP_270739565.1, WP_069987358.1, WP_270739975.1, WP_270738870.1, WP_069988572.1, WP_270739951.1, WP_069986937.1, WP_270739344.1, WP_270738914.1, WP_270738913.1, WP_069988226.1, WP_069987132.1, WP_069988228.1